Metabolic pathways - Brevibacterium koreense (part 6 of 6)
KEGG pathway bkr01100
Organism: Brevibacterium koreense (Prokaryotes > Bacteria > Actinomycetota > Brevibacterium)
Projected from a reference pathway through KEGG orthologs, so not all of it need apply to this organism.

Further reactions
(S)-Ureidoglycine <=> (S)-Ureidoglycolate. (S)-Ureidoglycine + H2O <=> (S)-Ureidoglycolate + Ammonia (R05554, EC 3.5.3.26). Catalysed by (S)-ureidoglycine aminohydrolase: AAFP32_03305.
HCO3- <=> CO2. HCO3- + H+ <=> CO2 + H2O (R10092, EC 4.2.1.1). Catalysed by carbonic anhydrase: AAFP32_06255.
Maltose <=> alpha-Maltose 1-phosphate. ATP + Maltose <=> ADP + alpha-Maltose 1-phosphate (R09945, EC 2.7.1.175). Catalysed by maltokinase: AAFP32_14495.
4a-Hydroxytetrahydrobiopterin <=> Dihydrobiopterin. 4a-Hydroxytetrahydrobiopterin <=> Dihydrobiopterin + H2O (R04734, EC 4.2.1.96). Catalysed by 4a-hydroxytetrahydrobiopterin dehydratase: AAFP32_08190.
Naringenin <=> Naringenin 7-O-beta-D-glucoside. Naringenin 7-O-beta-D-glucoside + H2O <=> Naringenin + beta-D-Glucose (R13081, EC 3.2.1.21). Catalysed by beta-glucosidase: AAFP32_07580.
Tyramine <=> 4-Hydroxyphenylacetaldehyde. Tyramine + H2O + Oxygen <=> 4-Hydroxyphenylacetaldehyde + Ammonia + Hydrogen peroxide (R02382, EC 1.4.3.21). Catalysed by primary-amine oxidase: AAFP32_02760.
L-2,4-Diaminobutanoate <=> 1,3-Diaminopropane. L-2,4-Diaminobutanoate <=> 1,3-Diaminopropane + CO2 (R07650, EC 4.1.1.86). Catalysed by L-2,4-diaminobutyrate decarboxylase: AAFP32_12575.
1,3-Diaminopropane <=> 3-Aminopropanal. 1,3-Diaminopropane + Oxygen + H2O <=> 3-Aminopropanal + Ammonia + Hydrogen peroxide (R03139, EC 1.4.3.21). Catalysed by primary-amine oxidase: AAFP32_02760.
(S)-4-Hydroxymandelonitrile <=> Dhurrin. Dhurrin + H2O <=> (S)-4-Hydroxymandelonitrile + beta-D-Glucose (R10035, EC 3.2.1.21). Catalysed by beta-glucosidase: AAFP32_07580.
Sphinganine 1-phosphate <=> Ethanolamine phosphate. Sphinganine 1-phosphate <=> Ethanolamine phosphate + Hexadecanal (R02464, EC 4.1.2.27). Catalysed by sphinganine-1-phosphate aldolase: AAFP32_02335.
Reduced FMN <=> FMN. Reduced FMN + NADP+ <=> FMN + NADPH + H+ (R05706, EC 1.5.1.38). Catalysed by FMN reductase: AAFP32_11255, AAFP32_13280.
2-Hydroxyhepta-2,4-dienedioate <=> 2,4-Dihydroxyhept-2-enedioate. 2-Hydroxyhepta-2,4-dienedioate + H2O <=> 2,4-Dihydroxyhept-2-enedioate (R06897, EC 4.2.1.-). Catalysed by 2-oxo-hept-3-ene-1,7-dioate hydratase: AAFP32_03150.
2-Oxohept-3-enedioate <=> 2,4-Dihydroxyhept-2-enedioate. 2-Oxohept-3-enedioate + H2O <=> 2,4-Dihydroxyhept-2-enedioate (R04132, EC 4.2.1.-). Catalysed by 2-oxo-hept-3-ene-1,7-dioate hydratase: AAFP32_03150.
Formaldehyde <=> Formate. Formaldehyde + NAD+ + H2O <=> Formate + NADH + H+ (R00604, EC 1.2.1.46). Catalysed by glutathione-independent formaldehyde dehydrogenase: fdhA (AAFP32_00445).
Methyl acetate <=> Acetate. Methyl acetate + H2O <=> Acetate + Methanol (R10705, EC 3.1.1.114). Catalysed by methyl acetate hydrolase: AAFP32_00815.
Dopamine <=> 3,4-Dihydroxyphenylacetaldehyde. Dopamine + H2O + Oxygen <=> 3,4-Dihydroxyphenylacetaldehyde + Ammonia + Hydrogen peroxide (R04300, EC 1.4.3.21). Catalysed by primary-amine oxidase: AAFP32_02760.
3-Methoxy-4-hydroxyphenylacetaldehyde <=> Homovanillate. 3-Methoxy-4-hydroxyphenylacetaldehyde + NAD+ + H2O <=> Homovanillate + NADH + H+ (R04888, EC 1.2.1.5). Catalysed by aldehyde dehydrogenase (NAD(P)+): AAFP32_11025.
3-Methoxy-4-hydroxyphenylacetaldehyde <=> Homovanillate. 3-Methoxy-4-hydroxyphenylacetaldehyde + NADP+ + H2O <=> Homovanillate + NADPH + H+ (R04889, EC 1.2.1.5). Catalysed by aldehyde dehydrogenase (NAD(P)+): AAFP32_11025.
5-Oxoproline <=> L-Glutamate. ATP + 5-Oxoproline + 2 H2O <=> ADP + Orthophosphate + L-Glutamate (R00251, EC 3.5.2.9). Catalysed by 5-oxoprolinase (ATP-hydrolysing) subunit A: AAFP32_11495.
Propanoate <=> Propanoyl-CoA. ATP + Propanoate + CoA <=> AMP + Diphosphate + Propanoyl-CoA (R00925, EC 6.2.1.1, 6.2.1.17). Catalysed by acetyl-CoA synthetase: acs, AAFP32_16325; propionyl-CoA synthetase: AAFP32_15295.
D-Tagatose 6-phosphate <=> D-Tagatose 1,6-bisphosphate. D-Tagatose 6-phosphate + ATP <=> D-Tagatose 1,6-bisphosphate + ADP (R03236, EC 2.7.1.11). Catalysed by ATP-dependent phosphofructokinase / diphosphate-dependent phosphofructokinase: AAFP32_04735.
myo-Inositol 4-phosphate <=> myo-Inositol. myo-Inositol 4-phosphate + H2O <=> myo-Inositol + Orthophosphate (R01186, EC 3.1.3.25). Catalysed by myo-inositol-1(or 4)-monophosphatase: AAFP32_01400.
Agmatine <=> N-Carbamoylputrescine. Agmatine + H2O <=> N-Carbamoylputrescine + Ammonia (R01416, EC 3.5.3.12). Catalysed by agmatine deiminase: AAFP32_15215.
Putrescine <=> 4-Aminobutyraldehyde. Putrescine + Oxygen + H2O <=> 4-Aminobutyraldehyde + Ammonia + Hydrogen peroxide (R01151, EC 1.4.3.10). Catalysed by putrescine oxidase: AAFP32_08230.
4-Aminobutyraldehyde <=> 4-Aminobutanoate. 4-Aminobutyraldehyde + NADP+ + H2O <=> 4-Aminobutanoate + NADPH + H+ (R01986, EC 1.2.1.3). Catalysed by aldehyde dehydrogenase (NAD+): AAFP32_02585, AAFP32_13755.
4-Aminobutyraldehyde <=> 4-Aminobutanoate. 4-Aminobutyraldehyde + NAD+ + H2O <=> 4-Aminobutanoate + NADH + H+ (R02549, EC 1.2.1.3). Catalysed by aldehyde dehydrogenase (NAD+): AAFP32_02585, AAFP32_13755.
N-Methylputrescine <=> 1-Methylpyrrolinium. N-Methylputrescine + Oxygen + H+ <=> 1-Methylpyrrolinium + Hydrogen peroxide + Ammonia (R04027, EC 1.4.3.21). Catalysed by primary-amine oxidase: AAFP32_02760.
3-Methoxy-4-hydroxyphenylglycolaldehyde <=> 3-Methoxy-4-hydroxymandelate. 3-Methoxy-4-hydroxyphenylglycolaldehyde + NAD+ + H2O <=> 3-Methoxy-4-hydroxymandelate + NADH + H+ (R04891, EC 1.2.1.5). Catalysed by aldehyde dehydrogenase (NAD(P)+): AAFP32_11025.
3-Methoxy-4-hydroxyphenylglycolaldehyde <=> 3-Methoxy-4-hydroxymandelate. 3-Methoxy-4-hydroxyphenylglycolaldehyde + NADP+ + H2O <=> 3-Methoxy-4-hydroxymandelate + NADPH + H+ (R04892, EC 1.2.1.5). Catalysed by aldehyde dehydrogenase (NAD(P)+): AAFP32_11025.
3,4-Dihydroxymandelaldehyde <=> 3,4-Dihydroxyphenylethyleneglycol. 3,4-Dihydroxyphenylethyleneglycol + NAD+ <=> 3,4-Dihydroxymandelaldehyde + NADH + H+ (R04880, EC 1.1.1.1). Catalysed by alcohol dehydrogenase, propanol-preferring: adhP, AAFP32_11055, AAFP32_14290.
3,4-Dihydroxymandelaldehyde <=> 3,4-Dihydroxymandelate. 3,4-Dihydroxymandelaldehyde + NAD+ + H2O <=> 3,4-Dihydroxymandelate + NADH + H+ (R04882, EC 1.2.1.5). Catalysed by aldehyde dehydrogenase (NAD(P)+): AAFP32_11025.
3,4-Dihydroxymandelaldehyde <=> 3,4-Dihydroxymandelate. 3,4-Dihydroxymandelaldehyde + NADP+ + H2O <=> 3,4-Dihydroxymandelate + NADPH + H+ (R04883, EC 1.2.1.5). Catalysed by aldehyde dehydrogenase (NAD(P)+): AAFP32_11025.
Creatine <=> Sarcosine. Creatine + H2O <=> Sarcosine + Urea (R01566, EC 3.5.3.3). Catalysed by creatinase: AAFP32_00235.
N-Methylhydantoin <=> N-Carbamoylsarcosine. ATP + N-Methylhydantoin + 2 H2O <=> ADP + Orthophosphate + N-Carbamoylsarcosine (R03187, EC 3.5.2.14). Catalysed by N-methylhydantoinase A: AAFP32_00750, AAFP32_15985; N-methylhydantoinase B: AAFP32_00745, AAFP32_15980.
L-Glutamate 5-semialdehyde <=> L-Glutamate. L-Glutamate 5-semialdehyde + NAD+ + H2O <=> L-Glutamate + NADH + H+ (R00245, EC 1.2.1.88). Catalysed by RHH-type transcriptional regulator, proline utilization regulon repressor / proline dehydrogenase / delta 1-pyrroline-5-carboxylate dehydrogenase: AAFP32_03090.
sn-Glycerol 3-phosphate <=> Glycerol. sn-Glycerol 3-phosphate + H2O <=> Glycerol + Orthophosphate (R00841, EC 3.1.3.21). Catalysed by glycerol-1-phosphatase: AAFP32_09980.
sn-Glycerol 3-phosphate <=> Glycerone phosphate. sn-Glycerol 3-phosphate + NAD+ <=> Glycerone phosphate + NADH + H+ (R00842, EC 1.1.1.94). Catalysed by glycerol-3-phosphate dehydrogenase (NAD(P)+): AAFP32_10955.
sn-Glycerol 3-phosphate <=> Glycerone phosphate. sn-Glycerol 3-phosphate + NADP+ <=> Glycerone phosphate + NADPH + H+ (R00844, EC 1.1.1.94). Catalysed by glycerol-3-phosphate dehydrogenase (NAD(P)+): AAFP32_10955.
sn-Glycerol 3-phosphate <=> Glycerol. ATP + Glycerol <=> ADP + sn-Glycerol 3-phosphate (R00847, EC 2.7.1.30). Catalysed by glycerol kinase: glpK (AAFP32_04250).
sn-Glycerol 3-phosphate <=> Glycerone phosphate. sn-Glycerol 3-phosphate + FAD <=> Glycerone phosphate + FADH2 (R00848, EC 1.1.5.3). Catalysed by glycerol-3-phosphate dehydrogenase: AAFP32_04240.
N-Acetyl-D-glucosamine 6-phosphate <=> D-Glucosamine 6-phosphate. N-Acetyl-D-glucosamine 6-phosphate + H2O <=> D-Glucosamine 6-phosphate + Acetate (R02059, EC 3.5.1.25). Catalysed by N-acetylglucosamine-6-phosphate deacetylase: AAFP32_15470.
N-Acetyl-D-glucosamine 6-phosphate <=> N-Acetylmuramic acid 6-phosphate. (R)-Lactate + N-Acetyl-D-glucosamine 6-phosphate <=> N-Acetylmuramic acid 6-phosphate + H2O (R08555, EC 4.2.1.126). Catalysed by N-acetylmuramic acid 6-phosphate etherase: murQ (AAFP32_14255).
1-Aminocyclopropane-1-carboxylate <=> 2-Oxobutanoate. 1-Aminocyclopropane-1-carboxylate + H2O <=> 2-Oxobutanoate + Ammonia (R00997, EC 3.5.99.7). Catalysed by 1-aminocyclopropane-1-carboxylate deaminase: AAFP32_00160.
CDP-diacylglycerol <=> Phosphatidylglycerophosphate. CDP-diacylglycerol + sn-Glycerol 3-phosphate <=> CMP + Phosphatidylglycerophosphate (R01801, EC 2.7.8.5). Catalysed by CDP-diacylglycerol---glycerol-3-phosphate 3-phosphatidyltransferase: pgsA (AAFP32_10470).
Cardiolipin <=> Phosphatidylglycerol. 2 Phosphatidylglycerol <=> Cardiolipin + Glycerol (R07390, EC 2.7.8.-). Catalysed by cardiolipin synthase A/B: cls (AAFP32_03900), AAFP32_05670, cls (AAFP32_15225).
D-Glucose 6-phosphate <=> D-Fructose 6-phosphate (R00771, EC 5.3.1.9). Catalysed by glucose-6-phosphate isomerase: AAFP32_08680.
D-Glucose 6-phosphate <=> 1D-myo-Inositol 3-phosphate (R07324, EC 5.5.1.4). Catalysed by myo-inositol-1-phosphate synthase: AAFP32_05350.
D-Ornithine <=> D-Arginine. D-Arginine + H2O <=> D-Ornithine + Urea (R02458, EC 3.5.3.10). Catalysed by guanidinobutyrase / D-arginase: speB (AAFP32_11905).
Glutathione <=> Cys-Gly. Glutathione + H2O <=> Cys-Gly + L-Glutamate (R00494, EC 3.4.19.13). Catalysed by gamma-glutamyltranspeptidase / glutathione hydrolase: AAFP32_00520.
Cys-Gly <=> Glycine + L-Cysteine. Cys-Gly + H2O <=> L-Cysteine + Glycine (R00899, EC 3.4.11.1, 3.4.11.2). Catalysed by leucyl aminopeptidase: AAFP32_08030; aminopeptidase N: pepN (AAFP32_07320), pepN (AAFP32_14030).
Glutathione <=> (5-L-Glutamyl)-L-amino acid. Glutathione + L-Amino acid <=> Cys-Gly + (5-L-Glutamyl)-L-amino acid (R01262, EC 2.3.2.2). Catalysed by gamma-glutamyltranspeptidase / glutathione hydrolase: AAFP32_00520.
R-S-Glutathione <=> R-S-Cysteinylglycine. R-S-Glutathione + H2O <=> R-S-Cysteinylglycine + L-Glutamate (R03916, EC 2.3.2.2). Catalysed by gamma-glutamyltranspeptidase / glutathione hydrolase: AAFP32_00520.
R-S-Cysteinylglycine <=> S-Substituted L-cysteine. R-S-Cysteinylglycine + H2O <=> S-Substituted L-cysteine + Glycine (R04951, EC 3.4.11.1, 3.4.11.2). Catalysed by leucyl aminopeptidase: AAFP32_08030; aminopeptidase N: pepN.
(R)-2,3-Dihydroxypropane-1-sulfonate <=> (2R)-3-Sulfolactate. (R)-2,3-Dihydroxypropane-1-sulfonate + 2 NAD+ + H2O <=> (2R)-3-Sulfolactate + 2 NADH + 2 H+ (R09545, EC 1.1.1.308). Catalysed by sulfopropanediol 3-dehydrogenase: hisD (AAFP32_01840).
Nitroalkane <=> Nitrite. Ethylnitronate + Oxygen + Reduced FMN <=> Acetaldehyde + Nitrite + FMN + H2O (R00025, EC 1.13.12.16). Catalysed by nitronate monooxygenase: AAFP32_05015.
L-Asparagine <=> L-Aspartate. L-Asparagine + H2O <=> L-Aspartate + Ammonia (R00485, EC 3.5.1.1). Catalysed by L-asparaginase: AAFP32_14805.
Formamide <=> Ammonia. Formamide + H2O <=> Formate + Ammonia (R00524, EC 3.5.1.49). Catalysed by formamidase: fmdA (AAFP32_01330).
Nitrile <=> Ammonia. Nitrile + 2 H2O <=> Carboxylate + Ammonia (R00540, EC 3.5.5.1). Catalysed by nitrilase: AAFP32_00740.
ITP <=> IMP. ITP + H2O <=> IMP + Diphosphate (R00720, EC 3.6.1.66). Catalysed by XTP/dITP diphosphohydrolase: rdgB.
ITP <=> IDP. ATP + IDP <=> ADP + ITP (R00722, EC 2.7.4.6). Catalysed by nucleoside-diphosphate kinase: ndk.
Ethanol <=> Acetaldehyde. Ethanol + NADP+ <=> Acetaldehyde + NADPH + H+ (R00746, EC 1.1.1.2). Catalysed by alcohol dehydrogenase (NADP+): AAFP32_00055.
Ethanol <=> Acetaldehyde. Ethanol + NAD+ <=> Acetaldehyde + NADH + H+ (R00754, EC 1.1.1.1). Catalysed by alcohol dehydrogenase, propanol-preferring: adhP, AAFP32_11055, AAFP32_14290.
Dolichyl phosphate D-mannose <=> GDP-mannose + Dolichyl phosphate. GDP-mannose + Dolichyl phosphate <=> GDP + Dolichyl phosphate D-mannose (R01009, EC 2.4.1.83). Catalysed by dolichol-phosphate mannosyltransferase: AAFP32_08265.
D-Ribose <=> D-Ribose 5-phosphate. ATP + D-Ribose <=> ADP + D-Ribose 5-phosphate (R01051, EC 2.7.1.15). Catalysed by ribokinase: AAFP32_05600.
ADP-ribose <=> D-Ribose 5-phosphate. ADP-ribose + H2O <=> AMP + D-Ribose 5-phosphate (R01054, EC 3.6.1.13, 3.6.1.-). Catalysed by ADP-ribose diphosphatase: AAFP32_03930, AAFP32_12340.
O-Acetyl-L-homoserine <=> L-Homocysteine. O-Acetyl-L-homoserine + Hydrogen sulfide <=> L-Homocysteine + Acetate (R01287, EC 2.5.1.49). Catalysed by O-acetylhomoserine (thiol)-lyase: AAFP32_08470.
Deoxycytidine <=> dCMP. dCMP + H2O <=> Deoxycytidine + Orthophosphate (R01664, EC 3.1.3.5). Catalysed by 5'-nucleotidase: AAFP32_03970.
Pyridoxal <=> Pyridoxamine. Pyridoxamine + H2O + Oxygen <=> Pyridoxal + Ammonia + Hydrogen peroxide (R01710, EC 1.4.3.5). Catalysed by pyridoxamine 5'-phosphate oxidase: pdxH.
Pyridoxal <=> Pyridoxine. Pyridoxine + Oxygen <=> Pyridoxal + Hydrogen peroxide (R01711, EC 1.4.3.5). Catalysed by pyridoxamine 5'-phosphate oxidase: pdxH.
(R)-S-Lactoylglutathione <=> (R)-Lactate. (R)-S-Lactoylglutathione + H2O <=> Glutathione + (R)-Lactate (R01736, EC 3.1.2.6). Catalysed by hydroxyacylglutathione hydrolase: AAFP32_09045.
O-Acetyl-L-homoserine <=> L-Homoserine. Acetyl-CoA + L-Homoserine <=> CoA + O-Acetyl-L-homoserine (R01776, EC 2.3.1.31). Catalysed by homoserine O-acetyltransferase/O-succinyltransferase: AAFP32_08465, AAFP32_14285.
O-Acetyl-L-homoserine <=> L-Homocysteine. O-Acetyl-L-homoserine + Thiosulfate + Thioredoxin + H+ <=> L-Homocysteine + Sulfite + Thioredoxin disulfide + Acetate (R02026). Catalysed by cystathionine gamma-synthase: AAFP32_13495, AAFP32_14850; O-acetylhomoserine (thiol)-lyase: AAFP32_08470.
Imidazole-4-acetaldehyde <=> Imidazole-4-acetate. Imidazole-4-acetaldehyde + NAD+ + H2O <=> Imidazole-4-acetate + NADH + H+ (R04065, EC 1.2.1.3). Catalysed by aldehyde dehydrogenase (NAD+): AAFP32_02585, AAFP32_13755.
Methylimidazole acetaldehyde <=> Methylimidazoleacetic acid. Methylimidazole acetaldehyde + NAD+ + H2O <=> Methylimidazoleacetic acid + NADH + H+ (R04996, EC 1.2.1.5). Catalysed by aldehyde dehydrogenase (NAD(P)+): AAFP32_11025.
Nicotinamide-beta-riboside <=> Nicotinamide. Nicotinamide-beta-riboside + Orthophosphate <=> Nicotinamide + alpha-D-Ribose 1-phosphate (R02294, EC 2.4.2.1). Catalysed by purine-nucleoside phosphorylase: AAFP32_12160.
Nicotinamide-beta-riboside <=> Nicotinamide D-ribonucleotide. Nicotinamide D-ribonucleotide + H2O <=> Nicotinamide-beta-riboside + Orthophosphate (R02323, EC 3.1.3.5). Catalysed by 5'-nucleotidase: AAFP32_03970.
Nicotinamide D-ribonucleotide <=> NAD+. NAD+ + H2O <=> AMP + Nicotinamide D-ribonucleotide (R00103, EC 3.6.1.22). Catalysed by NAD+ diphosphatase: nudC.
Nicotinamide D-ribonucleotide <=> NAD+. ATP + Nicotinamide D-ribonucleotide <=> Diphosphate + NAD+ (R00137, EC 2.7.7.18). Catalysed by nicotinate-nucleotide adenylyltransferase: nadD.
Nicotinamide D-ribonucleotide <=> Nicotinate D-ribonucleotide. Nicotinamide D-ribonucleotide + H2O <=> Nicotinate D-ribonucleotide + Ammonia (R02322, EC 3.5.1.42). Catalysed by nicotinamide-nucleotide amidase: AAFP32_10465.
Deoxycytidine <=> Deoxyuridine. Deoxycytidine + H2O <=> Deoxyuridine + Ammonia (R02485, EC 3.5.4.5). Catalysed by cytidine deaminase: AAFP32_12180.
Deoxyuridine <=> dUMP. ATP + Deoxyuridine <=> ADP + dUMP (R02099, EC 2.7.1.21). Catalysed by thymidine kinase: AAFP32_06475, AAFP32_06755.
Deoxyuridine <=> dUMP. dUMP + H2O <=> Deoxyuridine + Orthophosphate (R02102, EC 3.1.3.5). Catalysed by 5'-nucleotidase: AAFP32_03970.
Deoxyuridine <=> Uracil. Deoxyuridine + Orthophosphate <=> Uracil + 2-Deoxy-D-ribose 1-phosphate (R02484, EC 2.4.2.4, 2.4.2.1). Catalysed by thymidine phosphorylase: AAFP32_12175; purine-nucleoside phosphorylase: AAFP32_12160.
beta-D-Fructose 6-phosphate <=> alpha-D-Glucose 6-phosphate. alpha-D-Glucose 6-phosphate <=> beta-D-Fructose 6-phosphate (R02740, EC 5.3.1.9). Catalysed by glucose-6-phosphate isomerase: AAFP32_08680.
2-Deoxy-D-ribose 5-phosphate <=> D-Glyceraldehyde 3-phosphate. 2-Deoxy-D-ribose 5-phosphate <=> D-Glyceraldehyde 3-phosphate + Acetaldehyde (R01066, EC 4.1.2.4). Catalysed by deoxyribose-phosphate aldolase: deoC (AAFP32_12170).
2-Deoxy-D-ribose 5-phosphate <=> Deoxyribose. 2-Deoxy-D-ribose 5-phosphate + ADP <=> Deoxyribose + ATP (R02750, EC 2.7.1.15). Catalysed by ribokinase: AAFP32_05600.
3-Oxoacyl-[acyl-carrier protein] <=> (3R)-3-Hydroxyacyl-[acyl-carrier protein]. (3R)-3-Hydroxyacyl-[acyl-carrier protein] + NADP+ <=> 3-Oxoacyl-[acyl-carrier protein] + NADPH + H+ (R02767, EC 1.1.1.100). Catalysed by 3-oxoacyl-[acyl-carrier protein] reductase: fabG, AAFP32_08445, AAFP32_08570, AAFP32_09840, AAFP32_15265.
UDP-N-acetylmuramoyl-L-alanine <=> UDP-N-acetylmuramoyl-L-alanyl-D-glutamate. ATP + UDP-N-acetylmuramoyl-L-alanine + D-Glutamate <=> ADP + Orthophosphate + UDP-N-acetylmuramoyl-L-alanyl-D-glutamate (R02783, EC 6.3.2.9). Catalysed by UDP-N-acetylmuramoylalanine--D-glutamate ligase: murD (AAFP32_09685).
UDP-N-acetylmuramoyl-L-alanyl-gamma-D-glutamyl-L-lysine <=> UDPMurNAc(oyl-L-Ala-D-gamma-Glu-L-Lys-D-Ala-D-Ala). ATP + UDP-N-acetylmuramoyl-L-alanyl-gamma-D-glutamyl-L-lysine + D-Alanyl-D-alanine <=> ADP + Orthophosphate + UDPMurNAc(oyl-L-Ala-D-gamma-Glu-L-Lys-D-Ala-D-Ala) (R04573, EC 6.3.2.10). Catalysed by UDP-N-acetylmuramoyl-tripeptide--D-alanyl-D-alanine ligase: murF.
UDPMurNAc(oyl-L-Ala-D-gamma-Glu-L-Lys-D-Ala-D-Ala) <=> MurAc(oyl-L-Ala-D-gamma-Glu-L-Lys-D-Ala-D-Ala)-diphospho-undecaprenol. UDPMurNAc(oyl-L-Ala-D-gamma-Glu-L-Lys-D-Ala-D-Ala) + di-trans,poly-cis-Undecaprenyl phosphate <=> UMP + MurAc(oyl-L-Ala-D-gamma-Glu-L-Lys-D-Ala-D-Ala)-diphospho-undecaprenol (R05629, EC 2.7.8.13). Catalysed by phospho-N-acetylmuramoyl-pentapeptide-transferase: mraY.
MurAc(oyl-L-Ala-D-gamma-Glu-L-Lys-D-Ala-D-Ala)-diphospho-undecaprenol <=> Undecaprenyl-diphospho-N-acetylmuramoyl-(N-acetylglucosamine)-L-alanyl-gamma-D-glutamyl-L-lysyl-D-alanyl-D-alanine. MurAc(oyl-L-Ala-D-gamma-Glu-L-Lys-D-Ala-D-Ala)-diphospho-undecaprenol + UDP-N-acetyl-alpha-D-glucosamine <=> Undecaprenyl-diphospho-N-acetylmuramoyl-(N-acetylglucosamine)-L-alanyl-gamma-D-glutamyl-L-lysyl-D-alanyl-D-alanine + UDP (R05662, EC 2.4.1.227). Catalysed by UDP-N-acetylglucosamine--N-acetylmuramyl-(pentapeptide) pyrophosphoryl-undecaprenol N-acetylglucosamine transferase: AAFP32_09675.
XTP <=> Xanthosine 5'-phosphate. XTP + H2O <=> Xanthosine 5'-phosphate + Diphosphate (R02720, EC 3.6.1.66). Catalysed by XTP/dITP diphosphohydrolase: rdgB.
Pantetheine <=> Pantetheine 4'-phosphate. ATP + Pantetheine <=> ADP + Pantetheine 4'-phosphate (R02971, EC 2.7.1.33). Catalysed by type I pantothenate kinase: coaA.
UDP-N-acetylmuramoyl-L-alanine <=> UDP-N-acetylmuramate. ATP + UDP-N-acetylmuramate + L-Alanine <=> ADP + Orthophosphate + UDP-N-acetylmuramoyl-L-alanine (R03193, EC 6.3.2.8). Catalysed by UDP-N-acetylmuramate--alanine ligase: murC (AAFP32_09670).
O-Acetyl-L-homoserine <=> L-Cystathionine. O-Acetyl-L-homoserine + L-Cysteine <=> L-Cystathionine + Acetate (R03217, EC 2.5.1.48). Catalysed by cystathionine gamma-synthase: AAFP32_13495, AAFP32_14850.
4-Trimethylammoniobutanal <=> 4-Trimethylammoniobutanoate. 4-Trimethylammoniobutanal + NAD+ + H2O <=> 4-Trimethylammoniobutanoate + NADH + H+ (R03283, EC 1.2.1.3). Catalysed by aldehyde dehydrogenase (NAD+): AAFP32_02585, AAFP32_13755.
2-Carboxy-2,5-dihydro-5-oxofuran-2-acetate <=> 3-Carboxy-cis,cis-muconate (R03307, EC 5.5.1.2). Catalysed by 3-carboxy-cis,cis-muconate cycloisomerase: AAFP32_02960.
3-Carboxy-cis,cis-muconate <=> 3,4-Dihydroxybenzoate. 3,4-Dihydroxybenzoate + Oxygen <=> 3-Carboxy-cis,cis-muconate (R01631, EC 1.13.11.3). Catalysed by protocatechuate 3,4-dioxygenase, alpha subunit: pcaG (AAFP32_02965); protocatechuate 3,4-dioxygenase, beta subunit: pcaH (AAFP32_02970).
2-Carboxy-2,5-dihydro-5-oxofuran-2-acetate <=> 2-Oxo-2,3-dihydrofuran-5-acetate. 2-Carboxy-2,5-dihydro-5-oxofuran-2-acetate <=> 2-Oxo-2,3-dihydrofuran-5-acetate + CO2 (R03470, EC 4.1.1.44). Catalysed by 4-carboxymuconolactone decarboxylase: pcaC (AAFP32_02950).
Carbamate <=> Carbamoyl phosphate. ATP + Carbamate <=> ADP + Carbamoyl phosphate (R01395, EC 6.3.5.5). Catalysed by carbamoyl-phosphate synthase large subunit: carB, AAFP32_15030; carbamoyl-phosphate synthase small subunit: carA.
D-Allose 6-phosphate <=> D-Allulose 6-phosphate (R09030, EC 5.3.1.6). Catalysed by ribose 5-phosphate isomerase B: AAFP32_07330.
L-Selenocysteine <=> L-Alanine + Hydrogen selenide. L-Selenocysteine + Reduced acceptor <=> Hydrogen selenide + L-Alanine + Acceptor (R03599, EC 4.4.1.16). Catalysed by cysteine desulfurase / selenocysteine lyase: AAFP32_08610.
Hydrogen selenide <=> Selenophosphoric acid. ATP + Hydrogen selenide + H2O <=> AMP + Selenophosphoric acid + Orthophosphate (R03595, EC 2.7.9.3). Catalysed by selenide, water dikinase: selD (AAFP32_16180).
Selenophosphoric acid <=> L-Selenocysteinyl-tRNA(Sec). L-Seryl-tRNA(Sec) + Selenophosphoric acid <=> L-Selenocysteinyl-tRNA(Sec) + Orthophosphate (R08219, EC 2.9.1.1). Catalysed by L-seryl-tRNA(Ser) seleniumtransferase: selA (AAFP32_16160).
Aminoacetone <=> Methylglyoxal. Aminoacetone + H2O + Oxygen <=> Methylglyoxal + Ammonia + Hydrogen peroxide (R02529, EC 1.4.3.21). Catalysed by primary-amine oxidase: AAFP32_02760.
Glutaminyl-tRNA <=> L-Glutamyl-tRNA(Gln). Glutaminyl-tRNA + L-Glutamate + Orthophosphate + ADP <=> L-Glutamyl-tRNA(Gln) + L-Glutamine + ATP + H2O (R03905, EC 6.3.5.7). Catalysed by aspartyl-tRNA(Asn)/glutamyl-tRNA(Gln) amidotransferase subunit A: AAFP32_01090, AAFP32_01855, AAFP32_05135, gatA (AAFP32_11290); aspartyl-tRNA(Asn)/glutamyl-tRNA(Gln) amidotransferase subunit B: gatB (AAFP32_11285); aspartyl-tRNA(Asn)/glutamyl-tRNA(Gln) amidotransferase subunit C: gatC (AAFP32_11295).
2-Hydroxyglutarate <=> 2-Hydroxyglutaryl-CoA. Acetyl-CoA + 2-Hydroxyglutarate <=> Acetate + 2-Hydroxyglutaryl-CoA (R04000, EC 2.8.3.12). Catalysed by glutaconate CoA-transferase, subunit A: AAFP32_02065; glutaconate CoA-transferase, subunit B: AAFP32_02070.
3-Hydroxyisovaleryl-CoA <=> 3-Methylcrotonyl-CoA. 3-Hydroxyisovaleryl-CoA <=> 3-Methylcrotonyl-CoA + H2O (R04137, EC 4.2.1.17). Catalysed by enoyl-CoA hydratase: AAFP32_05020; 3-hydroxyacyl-CoA dehydrogenase / enoyl-CoA hydratase / 3-hydroxybutyryl-CoA epimerase: AAFP32_03870.
(2S,3S)-3-Hydroxy-2-methylbutanoyl-CoA <=> 2-Methylacetoacetyl-CoA. (2S,3S)-3-Hydroxy-2-methylbutanoyl-CoA + NAD+ <=> 2-Methylacetoacetyl-CoA + NADH + H+ (R04203, EC 1.1.1.35). Catalysed by 3-hydroxyacyl-CoA dehydrogenase / enoyl-CoA hydratase / 3-hydroxybutyryl-CoA epimerase: AAFP32_03870.
(2S,3S)-3-Hydroxy-2-methylbutanoyl-CoA <=> 2-Methylbut-2-enoyl-CoA. (2S,3S)-3-Hydroxy-2-methylbutanoyl-CoA <=> 2-Methylbut-2-enoyl-CoA + H2O (R04204, EC 4.2.1.17). Catalysed by enoyl-CoA hydratase: AAFP32_05020; 3-hydroxyacyl-CoA dehydrogenase / enoyl-CoA hydratase / 3-hydroxybutyryl-CoA epimerase: AAFP32_03870.
2-Methylbut-2-enoyl-CoA <=> (S)-2-Methylbutanoyl-CoA. (S)-2-Methylbutanoyl-CoA + Acceptor <=> 2-Methylbut-2-enoyl-CoA + Reduced acceptor (R03172, EC 1.3.8.5, 1.3.8.7). Catalysed by acyl-CoA dehydrogenase: AAFP32_02035, AAFP32_02160, AAFP32_02165, AAFP32_05460, AAFP32_10560; short-chain 2-methylacyl-CoA dehydrogenase: AAFP32_03895.
Phenylpropanoate <=> cis-3-(Carboxy-ethyl)-3,5-cyclo-hexadiene-1,2-diol. Phenylpropanoate + Oxygen + NADH + H+ <=> cis-3-(Carboxy-ethyl)-3,5-cyclo-hexadiene-1,2-diol + NAD+ (R06782, EC 1.14.12.19). Catalysed by 3-phenylpropionate/trans-cinnamate dioxygenase ferredoxin reductase component: AAFP32_01655, AAFP32_07565; 3-phenylpropionate/trans-cinnamate dioxygenase ferredoxin component: AAFP32_08620.
5-Hydroxyindoleacetaldehyde <=> 5-Hydroxyindoleacetate. 5-Hydroxyindoleacetaldehyde + NAD+ + H2O <=> 5-Hydroxyindoleacetate + H+ + NADH (R04903, EC 1.2.1.3). Catalysed by aldehyde dehydrogenase (NAD+): AAFP32_02585, AAFP32_13755.
L-Selenocysteine <=> L-Selenocystathionine. O-Phosphorylhomoserine + L-Selenocysteine <=> L-Selenocystathionine + Orthophosphate (R04944, EC 2.5.1.48). Catalysed by cystathionine gamma-synthase: AAFP32_13495, AAFP32_14850.
Selenohomocysteine <=> L-Selenomethionine. Selenohomocysteine + 5-Methyltetrahydropteroyltri-L-glutamate <=> L-Selenomethionine + Tetrahydropteroyltri-L-glutamate (R09365, EC 2.1.1.14). Catalysed by 5-methyltetrahydropteroyltriglutamate--homocysteine methyltransferase: AAFP32_02455.
L-Selenomethionine <=> Methaneselenol. L-Selenomethionine + H2O <=> Methaneselenol + Ammonia + 2-Oxobutanoate (R04770, EC 4.4.1.11). Catalysed by methionine-gamma-lyase: AAFP32_07865.
L-Selenomethionine <=> Selenomethionyl-tRNA(Met). ATP + L-Selenomethionine + tRNA(Met) <=> AMP + Diphosphate + Selenomethionyl-tRNA(Met) (R04773, EC 6.1.1.10). Catalysed by methionyl-tRNA synthetase: metG (AAFP32_12650).
L-Selenocysteine <=> L-Selenocystathionine. O-Succinyl-L-homoserine + L-Selenocysteine <=> L-Selenocystathionine + Succinate (R04946, EC 2.5.1.48). Catalysed by cystathionine gamma-synthase: AAFP32_13495, AAFP32_14850.
trans-3-Chloroacrylic acid <=> trans-3-Chloroallyl aldehyde. trans-3-Chloroallyl aldehyde + H2O <=> trans-3-Chloroacrylic acid + 2 H+ (R05237, EC 1.2.1.3). Catalysed by aldehyde dehydrogenase (NAD+): AAFP32_02585, AAFP32_13755.
trans-3-Chloroallyl aldehyde <=> trans-3-Chloro-2-propene-1-ol. trans-3-Chloro-2-propene-1-ol + NAD+ <=> trans-3-Chloroallyl aldehyde + NADH + H+ (R05233, EC 1.1.1.1). Catalysed by alcohol dehydrogenase, propanol-preferring: adhP, AAFP32_11055, AAFP32_14290.
cis-3-Chloroacrylic acid <=> cis-3-Chloroallyl aldehyde. cis-3-Chloroallyl aldehyde + H2O <=> cis-3-Chloroacrylic acid + 2 H+ (R05238, EC 1.2.1.3). Catalysed by aldehyde dehydrogenase (NAD+): AAFP32_02585, AAFP32_13755.
cis-3-Chloroallyl aldehyde <=> cis-3-Chloro-2-propene-1-ol. cis-3-Chloro-2-propene-1-ol + NAD+ <=> cis-3-Chloroallyl aldehyde + NADH + H+ (R05234, EC 1.1.1.1). Catalysed by alcohol dehydrogenase, propanol-preferring: adhP, AAFP32_11055, AAFP32_14290.
Chloroacetic acid <=> Chloroacetaldehyde. Chloroacetaldehyde + NAD+ + H2O <=> Chloroacetic acid + NADH + H+ (R05286, EC 1.2.1.3). Catalysed by aldehyde dehydrogenase (NAD+): AAFP32_02585, AAFP32_13755.
Adipyl-CoA <=> 5-Carboxy-2-pentenoyl-CoA. Adipyl-CoA + FAD <=> 5-Carboxy-2-pentenoyl-CoA + FADH2 (R06943, EC 1.3.99.-). Catalysed by acyl-CoA dehydrogenase: AAFP32_01450.
L-Allothreonine <=> Glycine. L-Allothreonine <=> Glycine + Acetaldehyde (R06171, EC 4.1.2.48). Catalysed by threonine aldolase: AAFP32_11575.
(R)-Lipoate <=> Lipoyl-AMP. ATP + (R)-Lipoate <=> Diphosphate + Lipoyl-AMP (R07770, EC 6.3.1.20). Catalysed by lipoate---protein ligase: AAFP32_11080.
Linamarin <=> Acetone cyanohydrin. Linamarin + H2O <=> Acetone cyanohydrin + beta-D-Glucose (R10040, EC 3.2.1.21). Catalysed by beta-glucosidase: AAFP32_07580.
(S)-2-Aminobutanoate <=> 2-Oxobutanoate. (S)-2-Aminobutanoate + 2-Oxoglutarate <=> 2-Oxobutanoate + L-Glutamate (R10991, EC 2.6.1.42). Catalysed by branched-chain amino acid aminotransferase: AAFP32_11110.
(R)-Lipoate <=> Enzyme N6-(lipoyl)lysine. ATP + (R)-Lipoate + [Lipoyl-carrier protein]-L-lysine <=> Protein N6-(lipoyl)lysine + AMP + Diphosphate (R11143, EC 6.3.1.20). Catalysed by lipoate---protein ligase: AAFP32_11080.
(R)-Lipoate <=> Lipoylprotein. ATP + (R)-Lipoate + Glycine cleavage system H <=> Lipoylprotein + AMP + Diphosphate (R12433, EC 6.3.1.20). Catalysed by lipoate---protein ligase: AAFP32_11080.
Dihydrolipoate <=> Dihydrolipoyl-AMP. ATP + Dihydrolipoate <=> Dihydrolipoyl-AMP + Diphosphate (R12434). Catalysed by lipoate---protein ligase: AAFP32_11080.
Daidzin <=> Daidzein. Daidzin + H2O <=> Daidzein + beta-D-Glucose (R13051, EC 3.2.1.21). Catalysed by beta-glucosidase: AAFP32_07580.
2-Aminoethylphosphonate <=> Phosphonoacetaldehyde. 2-Aminoethylphosphonate + Oxygen + H2O <=> Phosphonoacetaldehyde + Ammonia + Hydrogen peroxide (R13389, EC 1.5.3.27). Catalysed by 2-(methylaminoethyl)phosphonate oxidase: AAFP32_00675.
Acyl-[acyl-carrier protein] + Malonyl-[acyl-carrier protein] <=> 3-Oxoacyl-[acyl-carrier protein] + CO2 + Acyl-carrier protein (R02768, EC 2.3.1.179). Catalysed by 3-oxoacyl-[acyl-carrier-protein] synthase II: AAFP32_00180, AAFP32_07820.

Other genes on the map
atpB (AAFP32_07180): (GenBank) F0F1 ATP synthase subunit A [K02108]
AAFP32_07190: F0F1 ATP synthase subunit B [K02109]
atpE (AAFP32_07185): (GenBank) F0F1 ATP synthase subunit C [K02110]
atpA (AAFP32_07200): (GenBank) F0F1 ATP synthase subunit alpha [K02111; EC 7.1.2.2, 7.2.2.1]
atpD (AAFP32_07210): (GenBank) F0F1 ATP synthase subunit beta [K02112; EC 7.1.2.2, 7.2.2.1]
AAFP32_07195: F0F1 ATP synthase subunit delta [K02113]
AAFP32_07215: F0F1 ATP synthase subunit epsilon [K02114]
AAFP32_07205: F0F1 ATP synthase subunit gamma [K02115]
ctaD (AAFP32_07355): (GenBank) cytochrome c oxidase subunit I [K02274; EC 7.1.1.9]
ctaD (AAFP32_08065): (GenBank) cytochrome c oxidase subunit I [K02274; EC 7.1.1.9]
coxB (AAFP32_08060): (GenBank) cytochrome c oxidase subunit II [K02275; EC 7.1.1.9]
AAFP32_08110: heme-copper oxidase subunit III [K02276; EC 7.1.1.9]
nagB (AAFP32_02225): (GenBank) glucosamine-6-phosphate deaminase [K02564; EC 3.5.99.6]
AAFP32_09705: penicillin-binding protein 2 [K03587; EC 3.4.16.4]
AAFP32_14630: aromatic ring-hydroxylating dioxygenase subunit alpha [K03862; EC 1.14.13.82]
AAFP32_01885: NAD(P)/FAD-dependent oxidoreductase [K03885; EC 1.6.5.9]
AAFP32_05275: NAD(P)/FAD-dependent oxidoreductase [K03885; EC 1.6.5.9]
AAFP32_08105: cytochrome c [K03889; EC 7.1.1.8]
AAFP32_08100: Rieske 2Fe-2S domain-containing protein [K03890; EC 7.1.1.8]
AAFP32_08095: ubiquinol-cytochrome c reductase cytochrome b subunit [K03891; EC 7.1.1.8]
AAFP32_00015: penicillin-binding transpeptidase domain-containing protein [K05364]
AAFP32_11655: serine hydrolase [K07258; EC 3.4.16.4]
dacB (AAFP32_04030): (GenBank) D-alanyl-D-alanine carboxypeptidase/D-alanyl-D-alanine-endopeptidase [K07259; EC 3.4.16.4, 3.4.21.-]
AAFP32_14475: C45 family peptidase [K19200]
AAFP32_08070: cytochrome c oxidase subunit 4 [K27109; EC 7.1.1.9]

Modules complete in this genome
Valine/isoleucine biosynthesis, pyruvate => valine / 2-oxobutanoate => isoleucine (M00019)
Serine biosynthesis, glycerate-3P => serine (M00020)
Cysteine biosynthesis, serine => cysteine (M00021)
C10-C20 isoprenoid biosynthesis, bacteria (M00364)
C10-C20 isoprenoid biosynthesis, archaea (M00365)
Histidine biosynthesis, PRPP => histidine (M00026)
Ornithine biosynthesis, glutamate => ornithine (M00028)
Adenine ribonucleotide biosynthesis, IMP => ADP,ATP (M00049)
Guanine ribonucleotide biosynthesis, IMP => GDP,GTP (M00050)
Pyrimidine ribonucleotide biosynthesis, UMP => UDP/UTP,CDP/CTP (M00052)
Ectoine biosynthesis, aspartate => ectoine (M00033)
Deoxyribonucleotide biosynthesis, ADP/GDP/CDP/UDP => dATP/dGTP/dCTP/dUTP (M00053)
beta-Oxidation, acyl-CoA synthesis (M00086)
C1-unit interconversion, prokaryotes (M00140)
Succinate dehydrogenase, prokaryotes (M00149)
Citrate cycle, first carbon oxidation, oxaloacetate => 2-oxoglutarate (M00010)
Citrate cycle, second carbon oxidation, 2-oxoglutarate => oxaloacetate (M00011)
Glyoxylate cycle (M00012)
Glycolysis, core module involving three-carbon compounds (M00002)
Gluconeogenesis, oxaloacetate => fructose-6P (M00003)
PRPP biosynthesis, ribose-5P => PRPP (M00005)
Glycolysis (Embden-Meyerhof pathway), glucose => pyruvate (M00001)
NAD biosynthesis, aspartate => quinolinate => NAD (M00115)
Pentose phosphate pathway, non-oxidative phase, fructose-6P => ribose-5P (M00007)
Citrate cycle (TCA cycle, Krebs cycle) (M00009)
Proline biosynthesis, glutamate => proline (M00015)
Lysine biosynthesis, succinyl-DAP pathway, aspartate => lysine (M00016)
Threonine biosynthesis, aspartate => homoserine => threonine (M00018)
Coenzyme A biosynthesis, pantothenate => CoA (M00120)
C5 isoprenoid biosynthesis, non-mevalonate pathway (M00096)
Cytochrome bc1 complex respiratory unit (M00151)
Cytochrome c oxidase, prokaryotes (M00155)
UDP-Glc biosynthesis, Glc => UDP-Glc (M00549)
Betaine biosynthesis, choline => betaine (M00555)
Glycine cleavage system (M00621)
Isoleucine biosynthesis, threonine => 2-oxobutanoate => isoleucine (M00570)
F-type ATPase, prokaryotes and chloroplasts (M00157)
Leucine biosynthesis, 2-oxoisovalerate => 2-oxoisocaproate (M00432)
Pyruvate oxidation, pyruvate => acetyl-CoA (M00307)
beta-Oxidation (M00087)
Arginine biosynthesis, ornithine => arginine (M00844)
Lipoic acid biosynthesis, plants and bacteria, octanoyl-ACP => dihydrolipoyl-E2/H (M00881)
Betaine degradation, bacteria, betaine => pyruvate (M00975)
Proline degradation, proline => glutamate (M00970)
Guanine ribonucleotide degradation, GMP => Urate (M00959)
UDP-GlcNAc biosynthesis, prokaryotes, Fru-6P => UDP-GlcNAc (M00909)
Adenine ribonucleotide degradation, AMP => Urate (M00958)
Pyridoxal phosphate biosynthesis, R5P + glyceraldehyde-3P + glutamine => pyridoxal-P (M00916)
Thiamine salvage pathway, HMP/HET => TMP (M00899)
UDP-MurNAc biosynthesis, Fru-6P => UDP-MurNAc (M00995)
UDP-ManNAcA biosynthesis, UDP-GlcNAc => UDP-ManNAcA (M01014)
Methylcitrate cycle (M00982)
GDP-Man biosynthesis, Fru-6P => GDP-Man (M01000)
